One subsystem of AGORA2 Escherichia coli PA31, a genome-scale metabolic model of Escherichia coli PA31, version 2.01: 27 reactions and 17 genes.

1. oxidoreductase, EC 1.14.13.-
   2-Octaprenyl-3-methyl-6-methoxy-1,4-benzoquinone + Nicotinamide adenine dinucleotide phosphate - reduced + O2 → Water + Nicotinamide adenine dinucleotide phosphate + 2-Octaprenyl-3-methyl-5-hydroxy-6-methoxy-1,4-benzoquinone  (cytosol)
   Genes: 1005502.3.752_16.peg

2. 3-demethylubiquinone-9 3-o-methyltransferase, EC 2.1.1.64
   S-Adenosyl-L-methionine + 2-Octaprenyl-3-methyl-5-hydroxy-6-methoxy-1,4-benzoquinone ⇌ S-Adenosyl-L-homocysteine + Ubiquinone-8  (cytosol)
   Genes: 1005502.3.2901_11.peg or 1005502.3.2901_11.peg

3. S-adenosylmethione,2-demthylmenaquinone methyltransferase (menaquinone 7)
   S-Adenosyl-L-homocysteine + Menaquinol 7 + Nicotinamide adenine dinucleotide phosphate → 2-Demethylmenaquinone 7 + S-Adenosyl-L-methionine + Nicotinamide adenine dinucleotide phosphate - reduced  (cytosol)

4. 1,4-dihydroxy-2-naphthoate polyprenyltransferase, EC 2.5.1.74
   2-Demethylmenaquinone 7 + Carbon dioxide + Nicotinamide adenine dinucleotide - reduced + Diphosphate → 1,4-Dihydroxy-2-naphthoate + all-trans-Heptaprenyl diphosphate + Nicotinamide adenine dinucleotide  (cytosol)

5. 1,4-dihydroxy-2-naphthoate octaprenyltransferase
   1,4-Dihydroxy-2-naphthoate + all-trans-Octaprenyl diphosphate → 2-Demethylmenaquinone 8 + Carbon dioxide + proton + Diphosphate  (cytosol)
   Genes: 1005502.3.4719.peg

6. S-adenosylmethione:2-demthylmenaquinone methyltransferase (menaquinone 8)
   2-Demethylmenaquinone 8 + S-Adenosyl-L-methionine ⇌ S-Adenosyl-L-homocysteine + proton + Menaquinone 8  (cytosol)
   Genes: 1005502.3.4616.peg

7. 1,4-dihydroxy-2-naphthoate octaprenyltransferase, EC 2.5.1.74
   1,4-Dihydroxy-2-naphthoate + proton + all-trans-Octaprenyl diphosphate → 2-Demethylmenaquinol 8 + Carbon dioxide + Diphosphate  (cytosol)

8. S-adenosylmethione:2-demthylmenaquinole methyltransferase (menaquinone 8), EC 2.1.1.163
   2-Demethylmenaquinol 8 + S-Adenosyl-L-methionine → S-Adenosyl-L-homocysteine + proton + Menaquinol 8  (cytosol)

9. 3-Dimethylubiquinonol 3-methyltransferase, EC 2.1.1.64
   2-Octaprenyl-3-methyl-5-hydroxy-6-methoxy-1,4-benzoquinol + S-Adenosyl-L-methionine → S-Adenosyl-L-homocysteine + proton + Ubiquinol-8  (cytosol)

10. 2-octaprenyl-6-hydroxyphenol methylase, EC 2.1.1.222, 2.1.1.64
   2-Octaprenyl-6-hydroxyphenol + S-Adenosyl-L-methionine → 2-Octaprenyl-6-methoxyphenol + S-Adenosyl-L-homocysteine + proton  (cytosol)
   Genes: 1005502.3.2901_11.peg or 1005502.3.2901_11.peg

11. 2-octaprenyl-6-methoxyphenol hydroxylase, EC 1.14.13.-
   2-Octaprenyl-6-methoxyphenol + O2 → 2-Octaprenyl-6-methoxy-1,4-benzoquinone + Water  (cytosol)
   Genes: 1005502.3.3623.peg

12. 2-octaprenyl-6-methoxyphenol hydroxylase (anaerobic), EC 1.14.13.-
   2-Octaprenyl-6-methoxyphenol + 2 ATP + 3 Water + Nicotinamide adenine dinucleotide → 2-Octaprenyl-6-methoxy-1,4-benzoquinol + 2 ADP + 3 proton + Nicotinamide adenine dinucleotide - reduced + 2 hydrogenphosphate  (cytosol)

13. 2-Octaprenyl-6-methoxy-benzoquinol methylase, EC 2.1.1.201
   2-Octaprenyl-6-methoxy-1,4-benzoquinol + S-Adenosyl-L-methionine → 2-Octaprenyl-3-methyl-6-methoxy- 1,4-benzoquinol + S-Adenosyl-L-homocysteine + proton  (cytosol)

14. 2-Octaprenyl-3-methyl-6-methoxy-1,4-benzoquinol hydroxylase (anaerobic), EC 1.14.13.-
   2-Octaprenyl-3-methyl-6-methoxy- 1,4-benzoquinol + 2 ATP + 3 Water + Nicotinamide adenine dinucleotide → 2-Octaprenyl-3-methyl-5-hydroxy-6-methoxy-1,4-benzoquinol + 2 ADP + 3 proton + Nicotinamide adenine dinucleotide - reduced + 2 hydrogenphosphate  (cytosol)

15. Chorismate pyruvate lyase, EC 4.1.3.40
   chorismate → 4-hydroxybenzoate + Pyruvate  (cytosol)
   Genes: 1005502.3.4830_1.peg

16. Hydroxybenzoate octaprenyltransferase, EC 2.5.1.39
   4-hydroxybenzoate + all-trans-Octaprenyl diphosphate → 3-Octaprenyl-4-hydroxybenzoate + Diphosphate  (cytosol)
   Genes: 1005502.3.4831_4.peg

17. Octaprenyl-hydroxybenzoate decarboxylase, EC 4.1.1.-
   3-Octaprenyl-4-hydroxybenzoate + proton → 2-Octaprenylphenol + Carbon dioxide  (cytosol)
   Genes: 1005502.3.4624_6.peg

18. 2-Octaprenylphenol hydroxylase (anaerobic)
   2-Octaprenylphenol + 2 ATP + 3 Water + Nicotinamide adenine dinucleotide → 2-Octaprenyl-6-hydroxyphenol + 2 ADP + 3 proton + Nicotinamide adenine dinucleotide - reduced + 2 hydrogenphosphate  (cytosol)

19. 2 succinyl 6 hydroxy 2 4 cyclohexadiene 1 carboxylate synthase, EC 4.2.99.20, 2.2.1.9
   2-Oxoglutarate + proton + Isochorismate ⇌ 2-Succinyl-6-hydroxy-2,4-cyclohexadiene-1-carboxylate + Carbon dioxide + Pyruvate  (cytosol)

20. O-succinylbenzoate-CoA synthase, EC 4.2.1.-
   2-Succinyl-6-hydroxy-2,4-cyclohexadiene-1-carboxylate → Water + o-Succinylbenzoate  (cytosol)
   Genes: 1005502.3.2935.peg

21. o-succinylbenzoate-CoA ligase, EC 6.2.1.26
   ATP + Coenzyme A + o-Succinylbenzoate → AMP + Diphosphate + O-Succinylbenzoyl-CoA  (cytosol)
   Genes: 1005502.3.2934.peg

22. 1,4-dihydroxy-2-naphthoyl-CoA synthase
   proton + O-Succinylbenzoyl-CoA → 1,4-Dihydroxy-2-naphthoyl-CoA + Water  (cytosol)
   Genes: ECPA31_RS10765

23. 1,4-dihydroxy-2-naphthoyl-CoA hydrolase
   1,4-Dihydroxy-2-naphthoyl-CoA + Water → Coenzyme A + 1,4-Dihydroxy-2-naphthoate + proton  (cytosol)
   Genes: 1005502.3.2130.peg

24. naphthoate synthase, EC 4.1.3.36
   O-Succinylbenzoyl-CoA → Coenzyme A + 1,4-Dihydroxy-2-naphthoate  (cytosol)
   Genes: 1005502.3.2936.peg

25. isochorismate synthase, EC 5.4.99.6
   chorismate ⇌ Isochorismate  (cytosol)
   Genes: 1005502.3.677.peg or 1005502.3.2939.peg

26. 2-succinyl-5-enolpyruvyl-6-hydroxy-3-cyclohexene-1-carboxylic-acid synthase, EC 2.2.1.9
   2-Oxoglutarate + proton + Isochorismate → 2-Succinyl-5-enolpyruvyl-6-hydroxy-3-cyclohexene-1-carboxylate + Carbon dioxide  (cytosol)
   Genes: 1005502.3.2938.peg

27. 2-succinyl-6-hydroxy-2,4-cyclohexadiene-1-carboxylate synthase, EC 4.2.99.20
   2-Succinyl-5-enolpyruvyl-6-hydroxy-3-cyclohexene-1-carboxylate → 2-Succinyl-6-hydroxy-2,4-cyclohexadiene-1-carboxylate + Pyruvate  (cytosol)
   Genes: 1005502.3.2937.peg

Subsystem: Ubiquinone and other terpenoid-quinone biosynthesis